Lactobacillus brevis strain SF15B (Tjmoutinho/Lactobacillus): Primary bile acid biosynthesis
Organism: Levilactobacillus brevis
8 reactions and 7 genes.
The model file names no subsystems; reactions are grouped by the subsystem or pathway that their identifiers have in BiGG, VMH, KEGG or MetaCyc, so a group may be only a fragment of its pathway.

1. chenodeoxycholoyltaurine amidohydrolase (rxn02796_c), EC 3.5.1.24, 3.5.1.74
   H2O + Taurochenodeoxycholate <-> Taurine + Chenodiol  (cytosol)
   Genes: 1580_._168_._peg_._113 or 1580_._168_._peg_._1454 or 1580_._168_._peg_._1473 or 1580_._168_._peg_._1969 or 1580_._168_._peg_._2391

2. Taurocholate amidohydrolase (rxn02015_c), EC 3.5.1.24
   H2O + Taurocholate <-> Taurine + Cholate  (cytosol)
   Genes: 1580_._168_._peg_._113 or 1580_._168_._peg_._1454 or 1580_._168_._peg_._1473 or 1580_._168_._peg_._1969 or 1580_._168_._peg_._2391

3. Glycocholate amidohydrolase (rxn04068_c), EC 3.5.1.24
   H2O + Glycocholate <-> Glycine + Cholate  (cytosol)
   Genes: 1580_._168_._peg_._113 or 1580_._168_._peg_._1454 or 1580_._168_._peg_._1473 or 1580_._168_._peg_._1969 or 1580_._168_._peg_._2391

4. Glycochenodeoxycholate amidohydrolase (rxn02795_c), EC 3.5.1.24
   H2O + Glycochenodeoxycholate <-> Glycine + Chenodiol  (cytosol)
   Genes: 1580_._168_._peg_._113 or 1580_._168_._peg_._1454 or 1580_._168_._peg_._1473 or 1580_._168_._peg_._1969 or 1580_._168_._peg_._2391

5. 3alpha,7alpha,12alpha-trihydroxy-5beta-cholanoyl-CoA:propanoyl-CoA C-acyltransferase (rxn02639_c), EC 2.3.1.176
   Propionyl-CoA + Choloyl-CoA <-> CoA + 3alpha,7alpha,12alpha-Trihydroxy-5beta-24-oxocholestanoyl-CoA  (cytosol)
   Genes: 1580_._168_._peg_._1190

6. 3alpha,7alpha,12alpha,24-tetrahydroxy-5beta-cholestanoyl-CoA:NAD+ oxidoreductase (rxn03289_c), EC 1.1.1.35
   NAD + 3alpha,7alpha,12alpha,24-Tetrahydroxy-5beta-cholestanoyl-CoA <-> NADH + H+ + 3alpha,7alpha,12alpha-Trihydroxy-5beta-24-oxocholestanoyl-CoA  (cytosol)
   Genes: 1580_._168_._peg_._1767

7. 3alpha,7alpha,24-trihydroxy-5beta-cholestanoyl-CoA:NAD+ oxidoreductase (rxn03287_c), EC 1.1.1.35
   NAD + 3alpha,7alpha,24-Trihydroxy-5beta-cholestanoyl-CoA <-> NADH + H+ + 3alpha,7alpha-Dihydroxy-5beta-24-oxocholestanoyl-CoA  (cytosol)
   Genes: 1580_._168_._peg_._1767

8. Propanoyl-CoA:acetyl-CoA C-acyltransferase (rxn14138_c), EC 2.3.1.176
   Propionyl-CoA + Chenodeoxycholoyl-CoA <-> CoA + 3alpha,7alpha-Dihydroxy-5beta-24-oxocholestanoyl-CoA  (cytosol)
   Genes: 1580_._168_._peg_._1190

Genes: 1580_._168_._peg_._113, 1580_._168_._peg_._1454, 1580_._168_._peg_._1473, 1580_._168_._peg_._1969, 1580_._168_._peg_._2391, 1580_._168_._peg_._1190, 1580_._168_._peg_._1767